One subsystem of Cryptococcus_gattii_wm276_gca_000185945.ASM18594v1-O--164.20841096253662 (zoey-rw/soil_microbe_GEMs), a genome-scale metabolic model of Cryptococcus gattii WM276: 10 reactions and 10 genes.
The model file names no subsystems; reactions are grouped by the subsystem or pathway that their identifiers have in BiGG, VMH, KEGG or MetaCyc, so a group may be only a fragment of its pathway.

- 2 5-amino-4-oxopentanoate + H+ => 2 H2O + porphobilinogen(1-) in the cytosol. 5-aminolevulinate hydro-lyase (adding 5-aminolevulinate and cyclizing porphobilinogen-forming) (4.2.1.24, encoded by ADV20392. KEGG R00036.
- H2O + 4 porphobilinogen(1-) => hydroxymethylbilane + 4 ammonium in the cytosol. porphobilinogen:(4-[2-carboxyethyl]-3-[carboxymethyl]pyrrol-2-yl)methyltransferase (hydrolysing) (2.5.1.61), encoded by ADV20945. KEGG R00084.
- hydroxymethylbilane => H2O + uroporphyrinogen III(8-) in the cytosol. Hydroxymethylbilane hydro-lyase(cyclizing) (4.2.1.75), encoded by ADV24867. KEGG R03165.
- 2 S-adenosyl-L-methionine zwitterion + uroporphyrinogen III(8-) => 2 S-adenosyl-L-homocysteine zwitterion + dihydrosirohydrochlorin + 4 H+ in the cytosol. S-adenosyl-L-methionine:uroporphyrin-III C-methyltransferase (2.1.1.107), encoded by ADV21450. KEGG R03194.
- dihydrosirohydrochlorin + NAD(1-) => H+ + NADH(2-) + sirohydrochlorin(8-) in the cytosol. S-Adenosyl-L-methionine:uroporphyrin-III C-methyltransferase (1.3.1.76), encoded by ADV23123. KEGG R03947.
- iron(2+) + sirohydrochlorin(8-) => 2 H+ + siroheme(8-) in the cytosol. S-Adenosyl-L-methionine:uroporphyrin-III C-methyltransferase (4.99.1.4), encoded by ADV23123. KEGG R02864.
- 4 H+ + uroporphyrinogen III(8-) => 4 CO2 + coproporphyrinogen III(4-) in the cytosol. Uroporphyrinogen-III carboxy-lyase (4.1.1.37), encoded by ADV20654. KEGG R03197.
- coproporphyrinogen III(4-) + 2 H+ + dioxygen => 2 CO2 + 2 H2O + protoporphyrinogen(2-) in the cytosol. Coproporphyrinogen:oxygen oxidoreductase(decarboxylating) (1.3.3.3), encoded by ADV22386. KEGG R03220.
- ferroheme b <=> ferrocytochrome c in the mitochondrion. Cytochrome c apocytochrome-c-lyase (4.4.1.17), encoded by ADV19504 or ADV23136. KEGG R02480.
- ATP(4-) + L-glutamate + tRNA(Glu) => AMP(2-) + Glu-tRNA(Glu) + diphosphate(3-) in the cytosol. L-glutamate:tRNA(Glu) ligase (AMP-forming) (6.1.1.17|6.1.1.24), encoded by ADV23189. KEGG R05578.

Genes: ADV23123, ADV22386, ADV21450, ADV20945, ADV20654, ADV20392, ADV24867, ADV19504, ADV23136, ADV23189

Subsystem: Porphyrin and chlorophyll metabolism